Nucleotide Salvage Pathway in an organism or community that the file does not name
Subsystem of YK0002 (franciscozorrilla/melanie_screen_GEMs), a genome-scale metabolic model of an organism or community that the file does not name. It holds 97 reactions and 48 genes.
The model file names no subsystems; reactions are grouped by the subsystem or pathway that their identifiers have in BiGG, VMH, KEGG or MetaCyc, so a group may be only a fragment of its pathway.

reaction | equation | compartment | EC | gene rule | PMID
2',3'-cyclic-nucleotide phosphodiesterase (UMP) (periplasm) | 2',3'-Cyclic UMP + H2O => 3'-UMP + H+ | periplasm | 3.1.4.16 | NZ_CP030105_1_2429 | -
3'-nucleotidase (UMP) (periplasm) | 3'-UMP + H2O => Phosphate + Uridine | periplasm | 3.1.3.6 | NZ_CP030105_1_2429 | -
2',3'-cyclic-nucleotide phosphodiesterase (CMP) (periplasm) | 2',3'-Cyclic CMP + H2O => 3'-cmp + H+ | periplasm | 3.1.4.16 | NZ_CP030105_1_2429 | -
3'-nucleotidase (CMP) (periplasm) | 3'-cmp + H2O => Cytidine + Phosphate | periplasm | 3.1.3.6 | NZ_CP030105_1_2429 | -
2',3'-cyclic-nucleotide phosphodiesterase (AMP) (periplasm) | 2',3'-Cyclic AMP + H2O => 3'-AMP + H+ | periplasm | 3.1.4.16 | NZ_CP030105_1_2429 | -
3'-nucleotidase (AMP) (periplasm) | 3'-AMP + H2O => Adenosine + Phosphate | periplasm | 3.1.3.6 | NZ_CP030105_1_2429 | -
2',3'-cyclic-nucleotide phosphodiesterase (GMP) (periplasm) | 2',3'-Cyclic GMP + H2O => 3'-GMP + H+ | periplasm | 3.1.4.16 | NZ_CP030105_1_2429 | -
3'-nucleotidase (GMP) (periplasm) | 3'-GMP + H2O => Guanosine + Phosphate | periplasm | 3.1.3.6 | NZ_CP030105_1_2429 | -
Adenylate kinase | AMP + ATP <=> 2 ADP | cytosol | 2.7.4.3 | NZ_CP030105_1_506 | -
ADPribose diphosphatase | ADPribose + H2O => AMP + 2 H+ + Alpha-D-Ribose 5-phosphate | cytosol | 3.6.1.13 | NZ_CP030105_1_1511 or NZ_CP030105_1_1922 or NZ_CP030105_1_2769 or NZ_CP030105_1_383 or NZ_CP030105_1_62 | -
ATP amine hydrolysis (spontaneous) | ATP + H+ + H2O => ITP + Ammonium | cytosol | 3.5.4.18 | none (spontaneous) | -
Nucleoside-triphosphatase (ITP) | H2O + ITP => H+ + IDP + Phosphate | cytosol | 3.6.1.5 | NZ_CP030105_1_1049 or NZ_CP030105_1_993 | -
Nucleoside triphosphate pyrophosphorylase (itp) | H2O + ITP => H+ + IMP + Diphosphate | cytosol | 3.6.1.8 | NZ_CP030105_1_2363 | -
5'-nucleotidase (IMP) | H2O + IMP => Inosine + Phosphate | cytosol | 3.1.3.5 | NZ_CP030105_1_1564 | -
Inosine hydrolase | H2O + Inosine => Hypoxanthine + D-Ribose | cytosol | 3.2.2.8 | NZ_CP030105_1_2985 | -
Hypoxanthine phosphoribosyltransferase (Hypoxanthine) | Hypoxanthine + 5-Phospho-alpha-D-ribose 1-diphosphate => IMP + Diphosphate | cytosol | 2.4.2.8 | NZ_CP030105_1_131 | -
Purine-nucleoside phosphorylase (Inosine) | Inosine + Phosphate <=> Hypoxanthine + Alpha-D-Ribose 1-phosphate | cytosol | 2.4.2.15 | NZ_CP030105_1_2774 | -
Purine-nucleoside phosphorylase (Deoxyinosine) | Deoxyinosine + Phosphate <=> 2-Deoxy-D-ribose 1-phosphate + Hypoxanthine | cytosol | 2.4.2.4 | NZ_CP030105_1_2774 | -
Deoxyuridine phosphorylase | Deoxyuridine + Phosphate <=> 2-Deoxy-D-ribose 1-phosphate + Uracil | cytosol | 2.4.2.4 | NZ_CP030105_1_2774 | -
Purine-nucleoside phosphorylase (Deoxyadenosine) | Deoxyadenosine + Phosphate <=> 2-Deoxy-D-ribose 1-phosphate + Adenine | cytosol | 2.4.2.1 | NZ_CP030105_1_2774 | -
Purine-nucleoside phosphorylase (Deoxyguanosine) | Deoxyguanosine + Phosphate <=> 2-Deoxy-D-ribose 1-phosphate + Guanine | cytosol | 2.4.2.4 | NZ_CP030105_1_2774 | -
Guanine phosphoribosyltransferase | Guanine + 5-Phospho-alpha-D-ribose 1-diphosphate => GMP + Diphosphate | cytosol | 2.4.2.8 | NZ_CP030105_1_131 or NZ_CP030105_1_1431 or NZ_CP030105_1_692 | -
Guanylate kinase (GMP:ATP) | ATP + GMP <=> ADP + GDP | cytosol | 2.7.4.8 | NZ_CP030105_1_358 or NZ_CP030105_1_985 | -
5'-nucleotidase (GMP) | GMP + H2O => Guanosine + Phosphate | cytosol | 3.1.3.5 | NZ_CP030105_1_1564 or NZ_CP030105_1_2429 | -
Purine-nucleoside phosphorylase (Guanosine) | Guanosine + Phosphate <=> Guanine + Alpha-D-Ribose 1-phosphate | cytosol | 2.4.2.15 | NZ_CP030105_1_2774 | -
Purine-nucleoside phosphorylase (Adenosine) | Adenosine + Phosphate <=> Adenine + Alpha-D-Ribose 1-phosphate | cytosol | 2.4.2.1 | NZ_CP030105_1_2774 | -
Adenine deaminase | Adenine + H+ + H2O => Hypoxanthine + Ammonium | cytosol | 3.5.4.2 | NZ_CP030105_1_2390 | -
Adenine phosphoribosyltransferase | Adenine + 5-Phospho-alpha-D-ribose 1-diphosphate => AMP + Diphosphate | cytosol | 2.4.2.8 | NZ_CP030105_1_1431 or NZ_CP030105_1_692 or NZ_CP030105_1_75 | -
Purine-nucleoside phosphorylase (Xanthosine) | Phosphate + Xanthosine <=> Alpha-D-Ribose 1-phosphate + Xanthine | cytosol | 2.4.2.1 | NZ_CP030105_1_2774 | -
Xanthine phosphoribosyltransferase | 5-Phospho-alpha-D-ribose 1-diphosphate + Xanthine => Diphosphate + Xanthosine 5'-phosphate | cytosol | 2.4.2.8 | NZ_CP030105_1_571 | -
5'-nucleotidase (XMP) | H2O + Xanthosine 5'-phosphate => Phosphate + Xanthosine | cytosol | 3.1.3.5 | NZ_CP030105_1_1564 or NZ_CP030105_1_2429 | -
Xanthosine hydrolase | H2O + Xanthosine => D-Ribose + Xanthine | cytosol | 3.2.2.1 | NZ_CP030105_1_2985 | -
Uracil phosphoribosyltransferase | 5-Phospho-alpha-D-ribose 1-diphosphate + Uracil => Diphosphate + UMP | cytosol | 2.4.2.9 | NZ_CP030105_1_1681 or NZ_CP030105_1_1873 | -
5'-nucleotidase (UMP) | H2O + UMP => Phosphate + Uridine | cytosol | 3.1.3.5 | NZ_CP030105_1_1408 or NZ_CP030105_1_1564 or NZ_CP030105_1_2035 or NZ_CP030105_1_2429 | -
Uridine kinase  ATPUridine | ATP + Uridine => ADP + H+ + UMP | cytosol | 2.7.1.48 | NZ_CP030105_1_939 | -
UMP kinase | ATP + UMP <=> ADP + UDP | cytosol | 2.7.4.4 | NZ_CP030105_1_1277 or NZ_CP030105_1_1405 | -
Uridine kinase (GTP:Uridine) | GTP + Uridine => GDP + H+ + UMP | cytosol | 2.7.1.48 | NZ_CP030105_1_939 | -
Cytosine deaminase | Cytosine + H+ + H2O => Ammonium + Uracil | cytosol | 3.5.4.1 | NZ_CP030105_1_209 | -
Cytidylate kinase (CMP) | ATP + CMP <=> ADP + CDP | cytosol | 2.7.4.25 | NZ_CP030105_1_1277 | -
Nucleoside-diphosphate kinase (ATP:CDP) | ATP + CDP <=> ADP + CTP | cytosol | 2.7.4.6 | NZ_CP030105_1_2875 | -
Nucleoside-triphosphatase (CTP) | CTP + H2O => CDP + H+ + Phosphate | cytosol | 3.6.1.5 | NZ_CP030105_1_1049 or NZ_CP030105_1_993 | -
Ribonucleoside-diphosphate reductase (CDP) | CDP + Reduced thioredoxin => DCDP + H2O + Oxidized thioredoxin | cytosol | 1.17.4.1 | NZ_CP030105_1_1593 or NZ_CP030105_1_1817 or (NZ_CP030105_1_205 and NZ_CP030105_1_206) | -
Cytidylate kinase (dCMP) | ATP + DCMP <=> ADP + DCDP | cytosol | 2.7.4.25 | NZ_CP030105_1_1277 | -
Nucleoside-diphosphate kinase (ATP:dCDP) | ATP + DCDP <=> ADP + DCTP | cytosol | 2.7.4.6 | NZ_CP030105_1_2875 | -
Ribonucleoside-diphosphate reductase (CDP) (glutaredoxin) | CDP + Glutaredoxin (reduced) => DCDP + Glutaredoxin (oxidized) + H2O | cytosol | - | NZ_CP030105_1_205 or (NZ_CP030105_1_205 and NZ_CP030105_1_206) | -
Ribonucleoside triphosphate reductase  CTP | CTP + Reduced thioredoxin => DCTP + H2O + Oxidized thioredoxin | cytosol | 1.17.4.2 | NZ_CP030105_1_1817 or NZ_CP030105_1_2070 | -
Ribonucleoside-triphosphate reductase (CTP) (flavodoxin) | CTP + Flavodoxin (reduced) - obsolete => DCTP + H2O + Flavodoxin (oxidized) - obsolete | cytosol | - | NZ_CP030105_1_1950 or NZ_CP030105_1_2069 or NZ_CP030105_1_2070 or (NZ_CP030105_1_1950 and NZ_CP030105_1_2069) or (NZ_CP030105_1_1950 and NZ_CP030105_1_2070) or (NZ_CP030105_1_2069 and NZ_CP030105_1_2070) or (NZ_CP030105_1_1950 and NZ_CP030105_1_2069 and NZ_CP030105_1_2070) | -
Ribonucleoside-triphosphate reductase (CTP) (flavodoxin) | CTP + 2 Flavodoxin reduced + 2 H+ => DCTP + 2 Flavodoxin semi oxidized + H2O | cytosol | - | NZ_CP030105_1_2070 or (NZ_CP030105_1_1950 and NZ_CP030105_1_2070) or (NZ_CP030105_1_2069 and NZ_CP030105_1_2070) or (NZ_CP030105_1_1950 and NZ_CP030105_1_2069 and NZ_CP030105_1_2070) | -
Deoxyadenylate kinase | ATP + DAMP <=> ADP + DADP | cytosol | 2.7.4.3 | NZ_CP030105_1_1270 or NZ_CP030105_1_506 | -
Nucleoside-diphosphate kinase (ATP:dADP) | ATP + DADP <=> ADP + DATP | cytosol | 2.7.4.6 | NZ_CP030105_1_2875 | -
DATP amine hydrolysis (spontaneous) | DATP + H+ + H2O => DITP + Ammonium | cytosol | - | none (spontaneous) | -
Nucleoside triphosphate pyrophosphorylase (ditp) | DITP + H2O => DIMP + H+ + Diphosphate | cytosol | 3.6.1.66 | NZ_CP030105_1_1590 or NZ_CP030105_1_2363 | -
5'-nucleotidase (dIMP) | DIMP + H2O => Deoxyinosine + Phosphate | cytosol | - | - | -
GTP amine hydrolysis (spontaneous) | GTP + H+ + H2O => Ammonium + XTP | cytosol | - | none (spontaneous) | -
Nucleoside triphosphate pyrophosphorylase (xtp) | H2O + XTP => H+ + Diphosphate + Xanthosine 5'-phosphate | cytosol | 3.6.1.66 | NZ_CP030105_1_1590 or NZ_CP030105_1_2363 | -
Nucleoside-diphosphate kinase (ATP:GDP) | ATP + GDP <=> ADP + GTP | cytosol | 2.7.4.6 | NZ_CP030105_1_2875 | -
Nucleoside-diphosphate kinase (ATP:UDP) | ATP + UDP <=> ADP + UTP | cytosol | 2.7.4.6 | NZ_CP030105_1_2875 | -
Ribonucleoside triphosphate reductase  UTP | Reduced thioredoxin + UTP => DUTP + H2O + Oxidized thioredoxin | cytosol | 1.17.4.2 | NZ_CP030105_1_1817 or NZ_CP030105_1_2070 | -
DUTP diphosphatase | DUTP + H2O => DUMP + H+ + Diphosphate | cytosol | 3.6.1.23 | NZ_CP030105_1_184 | -
5'-nucleotidase (dUMP) | DUMP + H2O => Deoxyuridine + Phosphate | cytosol | 3.1.3.89 | NZ_CP030105_1_1408 or NZ_CP030105_1_2035 or NZ_CP030105_1_2429 | -
Deoxyuridine kinase (ATP:Deoxyuridine) | ATP + Deoxyuridine => ADP + DUMP + H+ | cytosol | 2.7.1.21 | NZ_CP030105_1_1686 | -
Thymidylate synthase | DUMP + 5,10-Methylenetetrahydrofolate => 7,8-Dihydrofolate + DTMP | cytosol | 2.1.1.45 | NZ_CP030105_1_1267 | -
DTMP kinase | ATP + DTMP <=> ADP + DTDP | cytosol | 2.7.4.9 | NZ_CP030105_1_214 | -
Nucleoside-diphosphate kinase (ATP:dTDP) | ATP + DTDP <=> ADP + DTTP | cytosol | 2.7.4.6 | NZ_CP030105_1_2875 | -
5'-nucleotidase (dTMP) | DTMP + H2O => Phosphate + Thymidine | cytosol | 3.1.3.89 | NZ_CP030105_1_1408 or NZ_CP030105_1_2035 or NZ_CP030105_1_2429 | -
Thymidine kinase (ATP:thymidine) | ATP + Thymidine => ADP + DTMP + H+ | cytosol | 2.7.1.21 | NZ_CP030105_1_1686 | -
Uridylate kinase (dUMP) | ATP + DUMP <=> ADP + DUDP | cytosol | 2.7.4.9 | NZ_CP030105_1_1277 or NZ_CP030105_1_1405 or NZ_CP030105_1_214 | -
Nucleoside-diphosphate kinase (ATP:dUDP) | ATP + DUDP <=> ADP + DUTP | cytosol | 2.7.4.6 | NZ_CP030105_1_2875 | -
Ribonucleoside-triphosphate reductase (UTP) (flavodoxin) | UTP + Flavodoxin (reduced) - obsolete => DUTP + H2O + Flavodoxin (oxidized) - obsolete | cytosol | - | NZ_CP030105_1_1950 or NZ_CP030105_1_2069 or NZ_CP030105_1_2070 or (NZ_CP030105_1_1950 and NZ_CP030105_1_2069) or (NZ_CP030105_1_1950 and NZ_CP030105_1_2070) or (NZ_CP030105_1_2069 and NZ_CP030105_1_2070) or (NZ_CP030105_1_1950 and NZ_CP030105_1_2069 and NZ_CP030105_1_2070) | -
Ribonucleoside-triphosphate reductase (UTP) (flavodoxin) | 2 Flavodoxin reduced + 2 H+ + UTP => DUTP + 2 Flavodoxin semi oxidized + H2O | cytosol | - | NZ_CP030105_1_2070 or (NZ_CP030105_1_1950 and NZ_CP030105_1_2070) or (NZ_CP030105_1_2069 and NZ_CP030105_1_2070) or (NZ_CP030105_1_1950 and NZ_CP030105_1_2069 and NZ_CP030105_1_2070) | -
Nicotinate-nucleotide adenylyltransferase | ATP + H+ + Nicotinate D-ribonucleotide <=> Deamino-NAD+ + Diphosphate | cytosol | 2.7.7.18 | NZ_CP030105_1_915 | -
5'-nucleotidase (dCMP) | DCMP + H2O => Deoxycytidine + Phosphate | cytosol | 3.1.3.89 | NZ_CP030105_1_2429 | -
5'-nucleotidase (CMP) | CMP + H2O => Cytidine + Phosphate | cytosol | 3.1.3.91 | NZ_CP030105_1_1564 or NZ_CP030105_1_2429 | -
ATP:cytidine 5'-phosphotransferase | ATP + Cytidine => ADP + CMP + H+ | cytosol | 2.7.1.48 | NZ_CP030105_1_939 | -
Cytidine kinase (GTP) | Cytidine + GTP => CMP + GDP + H+ | cytosol | 2.7.1.48 | NZ_CP030105_1_939 | -
5'-nucleotidase (dAMP) | DAMP + H2O => Deoxyadenosine + Phosphate | cytosol | 3.1.3.89 | NZ_CP030105_1_2429 | -
5'-nucleotidase (AMP) | AMP + H2O => Adenosine + Phosphate | cytosol | 3.1.3.5 | NZ_CP030105_1_1564 or NZ_CP030105_1_2429 | -
Adenosine kinase | Adenosine + ATP => ADP + AMP + H+ | cytosol | 2.7.1.74 | NZ_CP030105_1_725 | -
Nucleoside-triphosphatase (GTP) | GTP + H2O => GDP + H+ + Phosphate | cytosol | 3.6.5.6 | NZ_CP030105_1_1049 or NZ_CP030105_1_993 | -
Nucleoside triphosphate pyrophosphorylase (gtp) | GTP + H2O => GMP + H+ + Diphosphate | cytosol | 3.6.1.8 | NZ_CP030105_1_389 | -
3',5'-cyclic-nucleotide phosphodiesterase | CAMP + H2O => AMP + H+ | cytosol | 3.1.4.53 | NZ_CP030105_1_2142 or NZ_CP030105_1_2326 | -
Ribonucleoside-diphosphate reductase (ADP) | ADP + Reduced thioredoxin => DADP + H2O + Oxidized thioredoxin | cytosol | 1.17.4.1 | NZ_CP030105_1_1593 or NZ_CP030105_1_1817 or NZ_CP030105_1_205 | -
Ribonucleoside-diphosphate reductase (ADP) (glutaredoxin) | ADP + Glutaredoxin (reduced) => DADP + Glutaredoxin (oxidized) + H2O | cytosol | - | NZ_CP030105_1_205 or (NZ_CP030105_1_205 and NZ_CP030105_1_206) | -
Ribonucleoside-diphosphate reductase (GDP) | GDP + Reduced thioredoxin => DGDP + H2O + Oxidized thioredoxin | cytosol | 1.17.4.1 | NZ_CP030105_1_1593 or NZ_CP030105_1_1817 or (NZ_CP030105_1_205 and NZ_CP030105_1_206) | -
Deoxyguanylate kinase (dGMP:ATP) | ATP + DGMP <=> ADP + DGDP | cytosol | 2.7.4.8 | NZ_CP030105_1_358 or NZ_CP030105_1_985 | -
Nucleoside-diphosphate kinase (ATP:dGDP) | ATP + DGDP <=> ADP + DGTP | cytosol | 2.7.4.6 | NZ_CP030105_1_2875 | -
Nucleoside triphosphate pyrophosphorylase (dgtp) | DGTP + H2O => DGMP + H+ + Diphosphate | cytosol | 3.6.1.19 | NZ_CP030105_1_389 | -
5'-nucleotidase (dGMP) | DGMP + H2O => Deoxyguanosine + Phosphate | cytosol | 3.1.3.89 | NZ_CP030105_1_2429 | -
Ribonucleoside-diphosphate reductase (GDP) (glutaredoxin) | GDP + Glutaredoxin (reduced) => DGDP + Glutaredoxin (oxidized) + H2O | cytosol | - | NZ_CP030105_1_205 or (NZ_CP030105_1_205 and NZ_CP030105_1_206) | -
Ribonucleoside-diphosphate reductase (UDP) | Reduced thioredoxin + UDP => DUDP + H2O + Oxidized thioredoxin | cytosol | 1.17.4.1 | NZ_CP030105_1_1593 or NZ_CP030105_1_1817 or NZ_CP030105_1_205 | -
Ribonucleoside-diphosphate reductase (UDP) (glutaredoxin) | Glutaredoxin (reduced) + UDP => DUDP + Glutaredoxin (oxidized) + H2O | cytosol | - | NZ_CP030105_1_205 or (NZ_CP030105_1_205 and NZ_CP030105_1_206) | -
Ribonucleoside triphosphate reductase  ATP | ATP + Reduced thioredoxin => DATP + H2O + Oxidized thioredoxin | cytosol | 1.17.4.2 | NZ_CP030105_1_1817 or NZ_CP030105_1_2070 | -
Ribonucleoside-triphosphate reductase (ATP) (flavodoxin) | ATP + Flavodoxin (reduced) - obsolete => DATP + H2O + Flavodoxin (oxidized) - obsolete | cytosol | - | NZ_CP030105_1_1950 or NZ_CP030105_1_2069 or NZ_CP030105_1_2070 or (NZ_CP030105_1_1950 and NZ_CP030105_1_2069) or (NZ_CP030105_1_1950 and NZ_CP030105_1_2070) or (NZ_CP030105_1_2069 and NZ_CP030105_1_2070) or (NZ_CP030105_1_1950 and NZ_CP030105_1_2069 and NZ_CP030105_1_2070) | -
Ribonucleoside-triphosphate reductase (ATP) (flavodoxin) | ATP + 2 Flavodoxin reduced + 2 H+ => DATP + 2 Flavodoxin semi oxidized + H2O | cytosol | - | NZ_CP030105_1_2070 or (NZ_CP030105_1_1950 and NZ_CP030105_1_2070) or (NZ_CP030105_1_2069 and NZ_CP030105_1_2070) or (NZ_CP030105_1_1950 and NZ_CP030105_1_2069 and NZ_CP030105_1_2070) | -
Ribonucleoside triphosphate reductase  GTP | GTP + Reduced thioredoxin => DGTP + H2O + Oxidized thioredoxin | cytosol | 1.17.4.2 | NZ_CP030105_1_1817 or NZ_CP030105_1_2070 | -
Ribonucleoside-triphosphate reductase (GTP) (flavodoxin) | GTP + Flavodoxin (reduced) - obsolete => DGTP + H2O + Flavodoxin (oxidized) - obsolete | cytosol | - | NZ_CP030105_1_1950 or NZ_CP030105_1_2069 or NZ_CP030105_1_2070 or (NZ_CP030105_1_1950 and NZ_CP030105_1_2069) or (NZ_CP030105_1_1950 and NZ_CP030105_1_2070) or (NZ_CP030105_1_2069 and NZ_CP030105_1_2070) or (NZ_CP030105_1_1950 and NZ_CP030105_1_2069 and NZ_CP030105_1_2070) | -
Ribonucleoside-triphosphate reductase (GTP) (flavodoxin) | 2 Flavodoxin reduced + GTP + 2 H+ => DGTP + 2 Flavodoxin semi oxidized + H2O | cytosol | - | NZ_CP030105_1_2070 or (NZ_CP030105_1_1950 and NZ_CP030105_1_2070) or (NZ_CP030105_1_2069 and NZ_CP030105_1_2070) or (NZ_CP030105_1_1950 and NZ_CP030105_1_2069 and NZ_CP030105_1_2070) | -

Genes: NZ_CP030105_1_2429, NZ_CP030105_1_2390, NZ_CP030105_1_506, NZ_CP030105_1_725, NZ_CP030105_1_1511, NZ_CP030105_1_1922, NZ_CP030105_1_2769, NZ_CP030105_1_383, NZ_CP030105_1_62, NZ_CP030105_1_1431, NZ_CP030105_1_692, NZ_CP030105_1_75, NZ_CP030105_1_209, NZ_CP030105_1_939, NZ_CP030105_1_1277, NZ_CP030105_1_1270, NZ_CP030105_1_358, NZ_CP030105_1_985, NZ_CP030105_1_214, NZ_CP030105_1_1686, NZ_CP030105_1_2774, NZ_CP030105_1_184, NZ_CP030105_1_131, NZ_CP030105_1_2985, NZ_CP030105_1_2875, NZ_CP030105_1_915, NZ_CP030105_1_1408, NZ_CP030105_1_2035, NZ_CP030105_1_1564, NZ_CP030105_1_1049, NZ_CP030105_1_993, NZ_CP030105_1_389, NZ_CP030105_1_1590, NZ_CP030105_1_2363, NZ_CP030105_1_2142, NZ_CP030105_1_2326, NZ_CP030105_1_1593, NZ_CP030105_1_1817, NZ_CP030105_1_205, NZ_CP030105_1_206, NZ_CP030105_1_2070, NZ_CP030105_1_1950, NZ_CP030105_1_2069, NZ_CP030105_1_1267, NZ_CP030105_1_1405, NZ_CP030105_1_1681, NZ_CP030105_1_1873, NZ_CP030105_1_571